iMA945 (opencobra/m_model_collection): Cell Envelope Biosynthesis
Organism: an organism or community that the file does not name
125 reactions.
The model file names no subsystems; reactions are grouped by the subsystem or pathway that their identifiers have in BiGG, VMH, KEGG or MetaCyc, so a group may be only a fragment of its pathway.

reaction | equation | compartment | EC | gene rule | PMID
3OAR40: 3-oxoacyl-[acyl-carrier-protein] reductase (n-C4:0) | actACP + nadph + h <=> 3haACP + nadp | cytoplasm | 1.1.1.100 | - | -
3HAD40: 3-hydroxyacyl-[acyl-carrier-protein] dehydratase (n-C4:0) | 3haACP => h2o + but2eACP | cytoplasm | 4.2.1.58 | - | -
EAR40x: enoyl-[acyl-carrier-protein] reductase (NADH) (n-C4:0) | h + but2eACP + nadh => butACP + nad | cytoplasm | 2.3.1.- | - | -
3OAS60: 3-oxoacyl-[acyl-carrier-protein] synthase (n-C6:0) | h + butACP + malACP => 3ohexACP + ACP + co2 | cytoplasm | 2.3.1.86 | - | -
3OAR60: 3-oxoacyl-[acyl-carrier-protein] reductase (n-C6:0) | 3ohexACP + nadph + h <=> nadp + 3hhexACP | cytoplasm | 1.1.1.100, 2.3.1.-, 2.3.1.85 | - | -
3HAD60: 3-hydroxyacyl-[acyl-carrier-protein] dehydratase (n-C6:0) | 3hhexACP => h2o + thex2eACP | cytoplasm | 2.3.1.-, 2.3.1.85, 2.3.1.86 | - | -
EAR60x: enoyl-[acyl-carrier-protein] reductase (NADH) (n-C6:0) | h + nadh + thex2eACP => hexACP + nad | cytoplasm | 2.3.1.- | - | -
3OAS80: 3-oxoacyl-[acyl-carrier-protein] synthase (n-C8:0) | hexACP + h + malACP => ACP + 3ooctACP + co2 | cytoplasm | 2.3.1.86 | - | -
3OAR80: 3-oxoacyl-[acyl-carrier-protein] reductase (n-C8:0) | 3ooctACP + h + nadph <=> 3hoctACP + nadp | cytoplasm | 1.1.1.100, 2.3.1.-, 2.3.1.85 | - | -
3HAD80: 3-hydroxyacyl-[acyl-carrier-protein] dehydratase (n-C8:0) | 3hoctACP => h2o + toct2eACP | cytoplasm | 2.3.1.-, 2.3.1.85, 2.3.1.86 | - | -
EAR80x: enoyl-[acyl-carrier-protein] reductase (NADH) (n-C8:0) | toct2eACP + h + nadh => nad + ocACP | cytoplasm | 2.3.1.- | - | -
3OAS100: 3-oxoacyl-[acyl-carrier-protein] synthase (n-C10:0) | h + ocACP + malACP => 3odecACP + ACP + co2 | cytoplasm | 2.3.1.86 | - | -
3OAR100: 3-oxoacyl-[acyl-carrier-protein] reductase (n-C10:0) | 3odecACP + nadph + h <=> 3hdecACP + nadp | cytoplasm | 1.1.1.100, 2.3.1.-, 2.3.1.85 | - | -
3HAD100: 3-hydroxyacyl-[acyl-carrier-protein] dehydratase (n-C10:0) | 3hdecACP => h2o + tdec2eACP | cytoplasm | 2.3.1.-, 2.3.1.85, 2.3.1.86 | - | -
EAR100x: enoyl-[acyl-carrier-protein] reductase (NADH) (n-C10:0) | h + nadh + tdec2eACP => dcaACP + nad | cytoplasm | 2.3.1.- | - | -
3OAS120: 3-oxoacyl-[acyl-carrier-protein] synthase (n-C12:0) | dcaACP + h + malACP => 3oddecACP + ACP + co2 | cytoplasm | 2.3.1.86 | - | -
3OAR120: 3-oxoacyl-[acyl-carrier-protein] reductase (n-C12:0) | 3oddecACP + nadph + h <=> 3hddecACP + nadp | cytoplasm | 1.1.1.100, 2.3.1.-, 2.3.1.85 | - | -
3HAD120: 3-hydroxyacyl-[acyl-carrier-protein] dehydratase (n-C12:0) | 3hddecACP => h2o + tddec2eACP | cytoplasm | 2.3.1.-, 2.3.1.85, 2.3.1.86 | - | -
EAR120x: enoyl-[acyl-carrier-protein] reductase (NADH) (n-C12:0) | tddec2eACP + h + nadh => nad + ddcaACP | cytoplasm | 2.3.1.- | - | -
3OAS140: 3-oxoacyl-[acyl-carrier-protein] synthase (n-C14:0) | h + ddcaACP + malACP => 3omrsACP + co2 + ACP | cytoplasm | 2.3.1.86 | - | -
3OAR140: 3-oxoacyl-[acyl-carrier-protein] reductase (n-C14:0) | 3omrsACP + nadph + h <=> 3hmrsACP + nadp | cytoplasm | 1.1.1.100, 2.3.1.-, 2.3.1.85 | - | -
3HAD140: 3-hydroxyacyl-[acyl-carrier-protein] dehydratase (n-C14:0) | 3hmrsACP => h2o + tmrs2eACP | cytoplasm | 2.3.1.-, 2.3.1.85, 2.3.1.86 | - | -
EAR140x: enoyl-[acyl-carrier-protein] reductase (NADH) (n-C14:0) | tmrs2eACP + h + nadh => myrsACP + nad | cytoplasm | 2.3.1.- | - | -
3OAS160: 3-oxoacyl-[acyl-carrier-protein] synthase (n-C16:0) | h + myrsACP + malACP => ACP + 3opalmACP + co2 | cytoplasm | 2.3.1.86 | - | -
3OAR160: 3-oxoacyl-[acyl-carrier-protein] reductase (n-C16:0) | 3opalmACP + nadph + h <=> 3hpalmACP + nadp | cytoplasm | 1.1.1.100, 2.3.1.-, 2.3.1.85 | - | -
3HAD160: 3-hydroxyacyl-[acyl-carrier-protein] dehydratase (n-C16:0) | 3hpalmACP => h2o + tpalm2eACP | cytoplasm | 2.3.1.-, 2.3.1.85, 2.3.1.86 | - | -
EAR160x: enoyl-[acyl-carrier-protein] reductase (NADH) (n-C16:0) | h + nadh + tpalm2eACP => nad + palmACP | cytoplasm | 1.3.1.9 | - | -
3OAS180: 3-oxoacyl-[acyl-carrier-protein] synthase (n-C18:0) | h + palmACP + malACP => co2 + 3ooctdACP + ACP | cytoplasm | 2.3.1.41 | - | -
3OAR180: 3-oxoacyl-[acyl-carrier-protein] reductase (n-C18:0) | nadph + h + 3ooctdACP <=> 3hoctaACP + nadp | cytoplasm | 1.1.1.100 | - | -
3HAD180: 3-hydroxyacyl-[acyl-carrier-protein] dehydratase (n-C18:0) | 3hoctaACP => h2o + toctd2eACP | cytoplasm | 2.3.1.-, 4.2.1.-, 4.2.1.61 | - | -
EAR180x: enoyl-[acyl-carrier-protein] reductase (NADH) (n-C18:0) | h + nadh + toctd2eACP => ocdcaACP + nad | cytoplasm | 1.3.1.9 | - | -
EAR180y: enoyl-[acyl-carrier-protein] reductase (NADPH) (n-C18:0) | nadph + h + toctd2eACP => ocdcaACP + nadp | cytoplasm | 1.3.1.10 | - | -
AACPS1: acyl-[acyl-carrier-protein] synthetase (n-C14:0) | ACP + ttdca + atp => ppi + myrsACP + amp | cytoplasm | 6.2.1.20 | - | -
FA140ACPHi: fatty-acyl-ACP hydrolase | h2o + myrsACP => h + ttdca + ACP | cytoplasm | 3.1.2.14 | - | -
AACPS2: acyl-[acyl-carrier-protein] synthetase  (n-C14:1) | ACP + atp + ttdcea => ppi + tdeACP + amp | cytoplasm | 6.2.1.20 | - | -
3OAS161: 3-oxoacyl-[acyl-carrier-protein] synthase (n-C16:1) | h + tdeACP + malACP => ACP + 3ocpalm9eACP + co2 | cytoplasm | 2.3.1.41 | - | -
3OAR161: 3-oxoacyl-[acyl-carrier-protein] reductase (n-C16:1) | nadph + h + 3ocpalm9eACP => 3hcpalm9eACP + nadp | cytoplasm | 1.1.1.100 | - | -
3HAD161: 3-hydroxyacyl-[acyl-carrier-protein] dehydratase (n-C16:1) | 3hcpalm9eACP => h2o + t3c9palmeACP | cytoplasm | 4.2.1.61 | - | -
EAR161x: enoyl-[acyl-carrier-protein] reductase (NADH) (n-C16:1) | t3c9palmeACP + h + nadh => nad + hdeACP | cytoplasm | 1.3.1.9 | - | -
3OAS181: 3-oxoacyl-[acyl-carrier-protein] synthase (n-C18:1) | h + malACP + hdeACP => ACP + 3ocvac11eACP + co2 | cytoplasm | 2.3.1.179 | - | -
3OAR181: 3-oxoacyl-[acyl-carrier-protein] reductase (n-C18:1) | nadph + h + 3ocvac11eACP => 3hcvac11eACP + nadp | cytoplasm | 1.1.1.100 | - | -
3HAD181: 3-hydroxyacyl-[acyl-carrier-protein] dehydratase (n-C18:1) | 3hcvac11eACP => h2o + t3c11vaceACP | cytoplasm | 4.2.1.61 | - | -
EAR181x: enoyl-[acyl-carrier-protein] reductase (NADH) (n-C18:1) | h + nadh + t3c11vaceACP => octeACP + nad | cytoplasm | 1.3.1.9 | - | -
EAR181y: enoyl-[acyl-carrier-protein] reductase (NADPH) (n-C18:1) | nadph + h + t3c11vaceACP => octeACP + nadp | cytoplasm | 1.3.1.10 | - | -
AACPS3: acyl-[acyl-carrier-protein] synthetase  (n-C16:0) | ACP + hdca + atp => ppi + palmACP + amp | cytoplasm | 6.2.1.20 | - | -
FA160ACPHi: fatty-acyl-ACP hydrolase | h2o + palmACP => ACP + hdca + h | cytoplasm | 3.1.2.14 | - | -
AACPS4: acyl-[acyl-carrier-protein] synthetase  (n-C16:1) | ACP + atp + hdcea => ppi + amp + hdeACP | cytoplasm | - | - | -
FA161ACPHi: fatty-acyl-ACP hydrolase | h2o + hdeACP => ACP + h + hdcea | cytoplasm | 3.1.2.14 | - | -
AACPS5: acyl-[acyl-carrier-protein] synthetase  (n-C18:1) | ACP + ocdcea + atp => ppi + octeACP + amp | cytoplasm | - | - | -
AACPS6: acyl-[acyl-carrier-protein] synthetase  (n-C18:0) | ACP + atp + ocdca => ppi + ocdcaACP + amp | cytoplasm | 6.2.1.20 | - | -
AACPS7: acyl-[acyl-carrier-protein] synthetase  (n-C12:0) | ACP + atp + ddca => ppi + ddcaACP + amp | cytoplasm | 6.2.1. | - | -
FA120ACPHi: fatty-acyl-ACP hydrolase | h2o + ddcaACP => ACP + h + ddca | cytoplasm | 3.1.2.21 | - | -
AACPS8: acyl-[acyl-carrier-protein] synthetase  (n-C10:0) | ACP + atp + dca => ppi + dcaACP + amp | cytoplasm | 6.2.1.20 | - | -
FA100ACPHi: fatty-acyl-ACP hydrolase | dcaACP + h2o => ACP + h + dca | cytoplasm | 3.1.2.21 | - | -
AACPS9: acyl-[acyl-carrier-protein] synthetase  (n-C8:0) | ACP + atp + octa => ppi + ocACP + amp | cytoplasm | 6.2.1. | - | -
FA80ACPHi: fatty-acyl-ACP hydrolase | h2o + ocACP => ACP + h + octa | cytoplasm | 3.1.2.21 | - | -
EAR161y: enoyl-[acyl-carrier-protein] reductase (NADPH) (n-C16:1) | nadph + h + t3c9palmeACP => nadp + hdeACP | cytoplasm | 1.3.1.10 | - | -
FA141ACPHi: fatty-acyl-ACP hydrolase | h2o + tdeACP => ACP + h + ttdcea | cytoplasm | 3.1.2.14 | - | -
EAR160y: enoyl-[acyl-carrier-protein] reductase (NADPH) (n-C16:0) | nadph + h + tpalm2eACP => nadp + palmACP | cytoplasm | 1.3.1.10 | - | -
EAR140y: enoyl-[acyl-carrier-protein] reductase (NADPH) (n-C14:0) | nadph + h + tmrs2eACP => myrsACP + nadp | cytoplasm | 2.3.1.86 | - | -
EAR120y: enoyl-[acyl-carrier-protein] reductase (NADPH) (n-C12:0) | tddec2eACP + nadph + h => nadp + ddcaACP | cytoplasm | 2.3.1.86 | - | -
EAR100y: enoyl-[acyl-carrier-protein] reductase (NADPH) (n-C10:0) | nadph + h + tdec2eACP => dcaACP + nadp | cytoplasm | 2.3.1.86 | - | -
T2DECAI: trans-2-decenoyl-ACP isomerase | tdec2eACP <=> cdec3eACP | cytoplasm | - | - | -
3OAS121: 3-oxoacyl-[acyl-carrier-protein] synthase (n-C12:1) | cdec3eACP + h + malACP => ACP + 3ocddec5eACP + co2 | cytoplasm | 2.3.1.41 | - | -
3OAR121: 3-oxoacyl-[acyl-carrier-protein] reductase (n-C12:1) | nadph + h + 3ocddec5eACP => 3hcddec5eACP + nadp | cytoplasm | 1.1.1.100 | - | -
3HAD121: 3-hydroxyacyl-[acyl-carrier-protein] dehydratase (n-C12:1) | 3hcddec5eACP => h2o + t3c5ddeceACP | cytoplasm | 4.2.1.61 | - | -
EAR121x: enoyl-[acyl-carrier-protein] reductase (NADH) (n-C12:1) | t3c5ddeceACP + h + nadh => nad + cddec5eACP | cytoplasm | 1.3.1.9 | - | -
3OAS141: 3-oxoacyl-[acyl-carrier-protein] synthase (n-C14:1) | h + malACP + cddec5eACP => ACP + 3ocmrs7eACP + co2 | cytoplasm | 2.3.1.41 | - | -
3OAR141: 3-oxoacyl-[acyl-carrier-protein] reductase (n-C14:1) | nadph + h + 3ocmrs7eACP => nadp + 3hcmrs7eACP | cytoplasm | 1.1.1.100 | - | -
3HAD141: 3-hydroxyacyl-[acyl-carrier-protein] dehydratase (n-C14:1) | 3hcmrs7eACP => h2o + t3c7mrseACP | cytoplasm | 4.2.1.61 | - | -
EAR141x: enoyl-[acyl-carrier-protein] reductase (NADH) (n-C14:1) | t3c7mrseACP + h + nadh => tdeACP + nad | cytoplasm | 1.3.1.9 | - | -
EAR141y: enoyl-[acyl-carrier-protein] reductase (NADPH) (n-C14:1) | t3c7mrseACP + nadph + h => tdeACP + nadp | cytoplasm | 1.3.1.10 | - | -
EAR121y: enoyl-[acyl-carrier-protein] reductase (NADPH) (n-C12:1) | nadph + h + t3c5ddeceACP => nadp + cddec5eACP | cytoplasm | 1.3.1.10 | - | -
EAR80y: enoyl-[acyl-carrier-protein] reductase (NADPH) (n-C8:0) | toct2eACP + nadph + h => nadp + ocACP | cytoplasm | 2.3.1.86 | - | -
EAR60y: enoyl-[acyl-carrier-protein] reductase (NADPH) (n-C6:0) | nadph + h + thex2eACP => hexACP + nadp | cytoplasm | 2.3.1.86 | - | -
EAR40y: enoyl-[acyl-carrier-protein] reductase (NADPH) (n-C4:0) | nadph + h + but2eACP => butACP + nadp | cytoplasm | 2.3.1.86 | - | -
ALAALAr: D-alanine-D-alanine ligase (reversible) | atp + 2 ala-D <=> adp + h + alaala + pi | cytoplasm | 6.3.2.4 | - | -
UGMDDS: UDP-N-acetylmuramoyl-L-alanyl-D-glutamyl-meso-2,6-diaminopimeloyl-D-alanyl-D-alanine synthetase | atp + alaala + ugmd => pi + h + adp + ugmda | cytoplasm | 6.3.2.10 | - | -
PAPPT3: phospho-N-acetylmuramoyl-pentapeptide-transferase (meso-2,6-diaminopimelate) | udcpp + ugmda => ump + uagmda | cytoplasm | 2.7.8.13 | - | -
UAGPT3: UDP-N-acetylglucosamine-N-acetylmuramyl-(pentapeptide)pyrophosphoryl-undecaprenol N-acetylglucosamine transferase | uacgam + uagmda => udp + uaagmda + h | cytoplasm | 2.4.1.227 | - | -
ETHAAL: Ethanolamine ammonia-lyase | etha => acald + nh4 | cytoplasm | 4.3.1.7 | - | -
FACOAL100t2pp: fatty-acid-CoA ligase (decanoate transport via vectoral Co-A couplingCell Envelope Biosynthesis | h [periplasm] + atp [cytoplasm] + dca [periplasm] + coa [cytoplasm] => ppi_LSQBKTcSTM1818 [no Compartment] + amp [cytoplasm] + h [cytoplasm] + dcacoa [cytoplasm] | several | - | - | -
FACOAE100: fatty-acid-CoA thioesterase (decanoate) | h2o + dcacoa => h + dca + coa | cytoplasm | 3.1.2.2 | - | -
FACOAL120t2pp: fatty-acid-CoA ligase (dodecanoate transport via vectoral Co-A coupling) | h [periplasm] + atp [cytoplasm] + ddca [periplasm] + coa [cytoplasm] => ppi [cytoplasm] + ddcacoa [cytoplasm] + h [cytoplasm] + amp [cytoplasm] | several | - | - | -
FACOAE120: fatty-acid-CoA thioesterase (dodecanoate) | h2o + ddcacoa => h + coa + ddca | cytoplasm | 3.1.2.2 | - | -
FACOAL140t2pp: fatty-acid-CoA ligase (tetradecanoate transport via vectoral Co-A coupling) | h [periplasm] + ttdca [periplasm] + atp [cytoplasm] + coa [cytoplasm] => ppi [cytoplasm] + tdcoa [cytoplasm] + h [cytoplasm] + amp [cytoplasm] | several | - | - | -
FACOAE140: fatty-acid-CoA thioesterase (tetradecanoate) | tdcoa + h2o => h + ttdca + coa | cytoplasm | 3.1.2.2 | - | -
FACOAL141t2pp: fatty-acid-CoA ligase (tetradecenoate transport via vectoral Co-A coupling) | h [periplasm] + atp [cytoplasm] + ttdcea [periplasm] + coa [cytoplasm] => ppi [cytoplasm] + h [cytoplasm] + tdecoa [cytoplasm] + amp [cytoplasm] | several | - | - | -
FACOAE141: fatty-acid-CoA thioesterase (tetradecenoate) | h2o + tdecoa => h + ttdcea + coa | cytoplasm | - | - | -
FACOAL160t2pp: fatty-acid-CoA ligase (hexadecanoate transport via vectoral Co-A coupling) | h [periplasm] + hdca [periplasm] + atp [cytoplasm] + coa [cytoplasm] => ppi [cytoplasm] + pmtcoa [cytoplasm] + h [cytoplasm] + amp [cytoplasm] | several | - | - | -
FACOAE160: fatty-acid-CoA thioesterase (hexadecanoate) | h2o + pmtcoa => hdca + h + coa | cytoplasm | 3.1.2.2, 3.1.2.22 | - | -
FACOAL161t2pp: fatty-acid-CoA ligase (hexadecenoate transport via vectoral Co-A coupling) | h [periplasm] + atp [cytoplasm] + hdcea [periplasm] + coa [cytoplasm] => ppi [cytoplasm] + h [cytoplasm] + hdcoa [cytoplasm] + amp [cytoplasm] | several | - | - | -
FACOAE161: fatty-acid-CoA thioesterase (hexadecenoate) | h2o + hdcoa => h + coa + hdcea | cytoplasm | - | - | -
FACOAL180t2pp: fatty-acid-CoA ligase (octadecanoate transport via vectoral Co-A coupling) | h [periplasm] + ocdca [periplasm] + atp [cytoplasm] + coa [cytoplasm] => ppi [cytoplasm] + amp [cytoplasm] + h [cytoplasm] + stcoa [cytoplasm] | several | - | - | -
FACOAE180: fatty-acid-CoA thioesterase (octadecanoate) | h2o + stcoa => ocdca + h + coa | cytoplasm | 3.1.2.2 | - | -
FACOAL181t2pp: fatty-acid-CoA ligase (octadecenoate transport via vectoral Co-A coupling) | h [periplasm] + ocdcea [periplasm] + atp [cytoplasm] + coa [cytoplasm] => ppi [cytoplasm] + odecoa [cytoplasm] + h [cytoplasm] + amp [cytoplasm] | several | - | - | -
FACOAE181: fatty-acid-CoA thioesterase (octadecenoate) | h2o + odecoa => h + ocdcea + coa | cytoplasm | - | - | -
FACOAL60t2pp: fatty-acid-CoA ligase (hexanoate transport via vectoral Co-A couplingCell Envelope Biosynthesis | h [periplasm] + hxa [periplasm] + atp [cytoplasm] + coa [cytoplasm] => hxcoa [cytoplasm] + h [cytoplasm] + ppi_LSQBKTc_RSQBKTSTM1818 [no Compartment] + amp [cytoplasm] | several | - | - | -
FACOAE60: fatty-acid-CoA thioesterase (hexanoate) | h2o + hxcoa => hxa + h + coa | cytoplasm | - | - | -
FACOAL80t2pp: fatty-acid-CoA ligase (octanoate transport via vectoral Co-A couplingCell Envelope Biosynthesis | h [periplasm] + octa [periplasm] + atp [cytoplasm] + coa [cytoplasm] => ppi_LSQBKTcSTM1818 [no Compartment] + occoa [cytoplasm] + h [cytoplasm] + amp [cytoplasm] | several | - | - | -
FACOAE80: fatty-acid-CoA thioesterase (octanoate) | h2o + occoa => octa + h + coa | cytoplasm | - | - | -
G1PACT: glucosamine-1-phosphate N-acetyltransferase | accoa + gam1p => h + coa + acgam1p | cytoplasm | 2.3.1.157, 2.3.1.4 | - | -
UAGDP: UDP-N-acetylglucosamine diphosphorylase | utp + h + acgam1p => ppi + uacgam | cytoplasm | 2.7.7.23 | - | -
UAG2E: UDP-N-acetylglucosamine 2-epimerase | uacgam <=> uacmam | cytoplasm | 5.1.3.14 | - | -
UACMAMO: UDP-N-acetyl-D-mannosamine oxidoreductase | uacmam + h2o + 2 nad => 3 h + uacmamu + 2 nadh | cytoplasm | 1.1.1.336 | - | -
ACMAMUT: UDP-N-acetyl-D-mannosaminuronic acid transferase | unaga + uacmamu => udp + unagamu + h | cytoplasm | 2.4.1.180 | - | -
UAGCVT: UDP-N-acetylglucosamine 1-carboxyvinyltransferase | pep + uacgam => pi + uaccg | cytoplasm | 2.5.1.7 | - | -
UAPGR: UDP-N-acetylenolpyruvoylglucosamine reductase | nadph + h + uaccg => nadp + uamr | cytoplasm | 1.3.1.98 | - | -
UAMAS: UDP-N-acetylmuramoyl-L-alanine synthetase | atp + uamr + ala-L => pi + uama + h + adp | cytoplasm | 6.3.2.8 | - | -
UAMAGS: UDP-N-acetylmuramoyl-L-alanyl-D-glutamate synthetase | glu-D + uama + atp => uamag + pi + h + adp | cytoplasm | 6.3.2.9 | - | -
UAAGDS: UDP-N-acetylmuramoyl-L-alanyl-D-glutamyl-meso-2,6-diaminopimelate synthetase | 26dap-M + uamag + atp => ugmd + h + adp + pi | cytoplasm | 6.3.2.13 | - | -
G1PTT: glucose-1-phosphate thymidylyltransferase | dttp + h + g1p => ppi + dtdpglu | cytoplasm | 2.7.7.24 | - | -
TDPGDH: dTDPglucose 4,6-dehydratase | dtdpglu => h2o + dtdp4d6dg | cytoplasm | 4.2.1.46 | - | -
GALUi: UTP-glucose-1-phosphate uridylyltransferase (irreversible) | utp + h + g1p => ppi + udpg | cytoplasm | 2.7.7.64, 2.7.7.9 | - | -
GDMANE: GDP-4-dehydro-6-deoxy-D-mannose epimerase | gdpddman => gdpofuc | cytoplasm | 5 | - | -
GOFUCR: GDP-4-oxo-L-fucose reductase | nadph + h + gdpofuc => gdpfuc + nadp | cytoplasm | 1.1.1.271 | - | -
GF6PTA: glutamine-fructose-6-phosphate transaminase | gln-L + f6p => glu-L + gam6p | cytoplasm | 2.6.1.16 | - | -
PGAMT: phosphoglucosamine mutase | gam1p <=> gam6p | cytoplasm | 5.4.2.10 | - | -
GLUR: glutamate racemase | glu-D <=> glu-L | cytoplasm | 5.1.1.3 | - | -
MI1PP: myo-inositol 1-phosphatase | h2o + mi1p-D => pi + inost | cytoplasm | 3.1.3.25 | - | -
UDCPDP: undecaprenyl-diphosphatase | h2o + udcpdp => udcpp + h + pi | cytoplasm | - | - | -
UDCPDPpp: undecaprenyl-diphosphatase (periplasm) | udcpdp + h2o => h + pi + udcpp | periplasm | - | - | -
GDPMNH: GDP-mannose mannosyl hydrolase | gdpmann + h2o => h + man + gdp | cytoplasm | - | - | -
GDPMNP: GDP-mannose phyrophosphatase | gdpmann + h2o => gmp + 2 h + man1p | cytoplasm | 3.6.1.-, 3.6.1.21 | - | -
MAN1PT2: mannose-1-phosphate guanylyltransferase (GDP) | h + man1p + gdp => gdpmann + pi | cytoplasm | 2.7.7.22 | - | -